output_orthofinder_from_IAI1 (PaulineGHG/aucomana): GABA shunt
Organism: an organism or community that the file does not name
3 reactions and 5 genes.

1. GABA aminotransferase, PLP-dependent
   4-aminobutanoate + 2-oxoglutarate <-> succinate semialdehyde + L-glutamate  (cytosol)
   Genes: (CP000802_1_1410) or (CP000802_1_2787)

2. glutamate decarboxylase B, PLP-dependent
   H+ + L-glutamate -> CO2 + 4-aminobutanoate  (cytosol)
   Genes: (CP000802_1_1571) or (CP000802_1_3723)

3. gamma-Glu-gamma-aminobutyraldehyde dehydrogenase, NAD(P)H-dependent
   succinate semialdehyde + NAD+ + H2O -> succinate + NADH + 2 H+  (cytosol)
   Genes: CP000802_1_1408